AGORA 1.03 Halococcus morrhuae DSM1307: Reactions with no subsystem
Organism: Halococcus morrhuae DSM1307
10 reactions and 21 genes.

1. cytochrome oxidase bd (ubiquinol-8: 2 protons)
   2 proton [cytosol] + 0.5 O2 [cytosol] + Ubiquinol-8 [cytosol] -> Water [cytosol] + 2 proton [extracellular space] + Ubiquinone-8 [cytosol]
   Genes: (g.224181.CDS.1129 and g.224181.CDS.1421) or unknown genes and g.224181.CDS.1553 and unknown genes and (g.224181.CDS.2253 or g.224181.CDS.135))

2. hydrogenase (ubiquinone-8: 2 protons)
   Hydrogen [cytosol] + 2 proton [cytosol] + Ubiquinone-8 [cytosol] -> 2 proton [extracellular space] + Ubiquinol-8 [cytosol]
   Genes: unknown genes and g.224181.CDS.1421 and unknown genes

3. NADH dehydrogenase (ubiquinone-8 )
   proton + Nicotinamide adenine dinucleotide - reduced + Ubiquinone-8 -> Nicotinamide adenine dinucleotide + Ubiquinol-8  (cytosol)
   Genes: g.224181.CDS.2006 or g.224181.CDS.2883 or g.224181.CDS.108 or g.224181.CDS.2152 or g.224181.CDS.1139

4. NADH dehydrogenase (ubiquinone-8 & 3.5 protons), EC 1.6.5.3
   4.5 proton [cytosol] + Nicotinamide adenine dinucleotide - reduced [cytosol] + Ubiquinone-8 [cytosol] -> 3.5 proton [extracellular space] + Nicotinamide adenine dinucleotide [cytosol] + Ubiquinol-8 [cytosol]
   Genes: g.224181.CDS.2769 and unknown gene and g.224181.CDS.2536 and g.224181.CDS.2876 and g.224181.CDS.2556 and g.224181.CDS.2060 and unknown gene and g.224181.CDS.2909 and unknown genes and (g.224181.CDS.2637 or g.224181.CDS.2397) and g.224181.CDS.2040 and (g.224181.CDS.2637 or g.224181.CDS.2397) and g.224181.CDS.2654

5. NADH dehydrogenase (demethylmenaquinone-8 & 0 protons)
   2-Demethylmenaquinone 8 + proton + Nicotinamide adenine dinucleotide - reduced -> 2-Demethylmenaquinol 8 + Nicotinamide adenine dinucleotide  (cytosol)
   Genes: g.224181.CDS.2006 or g.224181.CDS.2883 or g.224181.CDS.108 or g.224181.CDS.2152 or g.224181.CDS.1139

6. nitrite Reductase (NADH), EC 1.7.1.15, 1.7.1.4
   5 proton + 3 Nicotinamide adenine dinucleotide - reduced + Nitrite -> 2 Water + 3 Nicotinamide adenine dinucleotide + Ammonium  (cytosol)
   Genes: g.224181.CDS.1492

7. Nitrite reductase (NADP), EC 1.7.1.4
   5 proton + 3 Nicotinamide adenine dinucleotide phosphate - reduced + Nitrite -> 2 Water + 3 Nicotinamide adenine dinucleotide phosphate + Ammonium  (cytosol)
   Genes: g.224181.CDS.1492

8. cytochrome oxidase bd (menaquinol-8: 2 protons)
   2 proton [cytosol] + Menaquinol 8 [cytosol] + 0.5 O2 [cytosol] -> Water [cytosol] + 2 proton [extracellular space] + Menaquinone 8 [cytosol]
   Genes: g.224181.CDS.1421 or g.224181.CDS.1129 or g.224181.CDS.1553

9. NADH dehydrogenase (menaquinone-8 & 0 protons)
   proton + Menaquinone 8 + Nicotinamide adenine dinucleotide - reduced -> Menaquinol 8 + Nicotinamide adenine dinucleotide  (cytosol)
   Genes: g.224181.CDS.1139 or g.224181.CDS.108 or g.224181.CDS.2152 or g.224181.CDS.2006 or g.224181.CDS.2883

10. biomass461
   0.0030965 10-Formyltetrahydrofolate + 0.0030965 2-Demethylmenaquinone 8 + 0.0030965 5-Methyltetrahydrofolate + 0.0030965 acyl carrier protein + 0.025011 Peptidoglycan polymer (n subunits) + 0.0030965 Adenosylcobalamin + 0.42793 L-alanine + 0.0030965 S-Adenosyl-L-methionine + 0.2467 L-argininium(1+) + 0.20083 L-asparagine + 0.20083 L-aspartate(1-) + 40.1102 ATP + 0.0030965 calcium(2+) + 0.0030965 Chloride + 0.010648 cardiolipin (tetraoctadecanoyl, n-C18:0) + 0.010648 cardiolipin (14-methyl-hexadecanoyl, anteiso-C17) + 0.010648 cardiolipin (15-methyl-hexadecanoyl, iso-C17) + 0.0030965 Coenzyme A + 0.0030965 Co2+ + 0.025011 core oligosaccharide lipid A + 0.084104 CTP + 0.0030965 Cu2+ + 0.076146 L-cysteine + 0.011585 dATP + 0.020452 dCTP + 0.020452 dGTP + DNA replication + 0.011585 dTTP + 0.0030965 Flavin adenine dinucleotide oxidized + 0.0030965 Fe2+ + 0.0030965 Fe3+ + 0.21909 L-glutamine + 0.21909 L-glutamate(1-) + 0.50987 Glycine + 0.0030965 Reduced glutathione + 0.13541 GTP + 35.5403 Water + 0.079264 L-histidine + 0.2418 L-isoleucine + 0.0030965 potassium + 0.37539 L-leucine + 0.28544 L-lysinium(1+) + 0.1278 L-methionine + 0.0030965 magnesium + 0.0030965 Mn2+ + 0.0030965 Menaquinone 8 + 0.0030965 Nicotinamide adenine dinucleotide + 0.0030965 Nicotinamide adenine dinucleotide phosphate + 0.010648 phosphatidylethanolamine (dioctadecanoyl, n-C18:0) + 0.010648 Phosphatidylethanolamine (14-methyl-hexadecanoyl, anteiso-C17) + 0.010648 Phosphatidylethanolamine (15-methyl-hexadecanoyl, iso-C17) + 0.010648 Phosphatidylglycerol (dioctadecanoyl, n-C18:0) + 0.010648 Phosphatidylglycerol (14-methyl-hexadecanoyl, anteiso-C17) + 0.010648 Phosphatidylglycerol (15-methyl-hexadecanoyl, iso-C17) + 0.15452 L-phenylalanine + 0.0030965 Protoheme + 0.18435 L-proline + Protein biosynthesis + 0.0030965 Putrescine + 0.0030965 Pyridoxal 5-phosphate + 0.0030965 Ubiquinone-8 + 0.0030965 Riboflavin + RNA transcription + 0.17946 L-serine + 0.0030965 Siroheme + 0.0030965 sulfate + 0.0030965 Spermidine + 0.0030965 5,6,7,8-Tetrahydrofolate + 0.0030965 Thiamine diphosphate + 0.21107 L-threonine + 0.047202 L-tryptophan + 0.12068 L-tyrosine + 0.025011 Undecaprenyl diphosphate + 0.090832 UTP + 0.35223 L-valine + 0.0030965 Zinc -> 0.025011 Peptidoglycan polymer (n-1 subunits) + 40 ADP + 0.0030965 apoprotein + Produced biomass + 0.0030965 Cobinamide + 0.0030965 5,6-Dimethylbenzimidazole + 40 proton + 39.9969 hydrogenphosphate + 0.48459 Diphosphate  (cytosol)